One subsystem of iaz_sbml3 (SystemsBioinformatics/cbmpy), a genome-scale metabolic model of Saccharomyces cerevisiae S288C: 5 reactions and 5 genes.
The model file names no subsystems; reactions are grouped by the subsystem or pathway that their identifiers have in BiGG, VMH, KEGG or MetaCyc, so a group may be only a fragment of its pathway.

1. spermine synthase, EC 2.5.1.16, 2.5.1.22
   S Adenosylmethioninamine + Spermidine → 5 Methylthioadenosine + H + Spermine  (cytosol)
   Genes: SPE4

2. HCO3 equilibration reaction, EC 4.2.1.1
   CO2 + H2O ⇌ H + Bicarbonate  (mitochondria)

3. arginase, EC 3.5.3.1
   L Arginine + H2O → Ornithine + Urea  (cytosol)
   Genes: CAR1

4. N acetyl g glutamyl phosphate reductase irreversible mitochondrial, EC 1.2.1.38
   N Acetyl L glutamyl 5 phosphate + H + Nicotinamide adenine dinucleotide phosphate reduced → N Acetyl L glutamate 5 semialdehyde + Nicotinamide adenine dinucleotide phosphate + Phosphate  (mitochondria)
   Genes: ARG56

5. N acteylglutamate synthase mitochondrial, EC 2.3.1.1
   Acetyl CoA + L Glutamate → N Acetyl L glutamate + Coenzyme A + H  (mitochondria)
   Genes: ARG7 or ARG2

Subsystem: Urea cycle/amino group metabolism